Alanine and aspartate metabolism in Bacteroides pyogenes JCM 10003
Subsystem of AGORA2 Bacteroides pyogenes JCM 10003, a genome-scale metabolic model of Bacteroides pyogenes JCM 10003, version 2.01. It holds 7 reactions and 9 genes.

1. Alanine dehydrogenase (EC 1.4.1.1) (ALAD_R)
   L-alanine + H2O + NAD+ <=> H+ + NADH + Ammonium + Pyruvate  (cytosol)
   Genes: JCM10003_RS02845
   MetaNetX MNXR81648

2. Alanine Racemase (ALAR), EC 5.1.1.1
   L-alanine <=> D-alanine  (cytosol)
   Genes: JCM10003_RS13200
   Rhea 20252; KEGG R00401; MetaNetX MNXR95693

3. D-alanine--D-alanine ligase (EC 6.3.2.4) (ALAALA)
   2 D-alanine + ATP => ADP + D-Alanyl-D-alanine + H+ + phosphate  (cytosol)
   MetaNetX MNXR614

4. Argininosuccinate Synthase (ARGSS), EC 6.3.4.5
   L-aspartate + ATP + L-citrulline => AMP + N(omega)-(L-Arginino)succinate + H+ + Diphosphate  (cytosol)
   Genes: JCM10003_RS07985
   Rhea 10935; KEGG R01954; MetaNetX MNXR95949

5. Argininosuccinate Lyase (ARGSL), EC 4.3.2.1
   N(omega)-(L-Arginino)succinate <=> L-arginine + Fumarate  (cytosol)
   Genes: JCM10003_RS06955
   Rhea 24023; KEGG R01086; MetaNetX MNXR95948

6. asparagine synthetase (ASNS2), EC 6.3.1.1
   L-aspartate + ATP + Ammonium => AMP + L-asparagine + H+ + Diphosphate  (cytosol)
   Genes: JCM10003_RS11010
   MetaNetX MNXR81756

7. Aspartate Transaminase (ASPTA), EC 2.6.1.1
   2-Oxoglutarate + L-aspartate <=> L-glutamate + Oxaloacetate  (cytosol)
   Genes: JCM10003_RS07765 or JCM10003_RS04975 or JCM10003_RS01360 or JCM10003_RS08885
   Rhea 21827; KEGG R00355; MetaNetX MNXR96079